Generic genome-scale metabolic model of Homo sapiens (QuantitativeBiology/ai-hackathon-humangem): Carnitine shuttle (mitochondrial)
Organism: Homo sapiens
112 reactions and 7 genes.

1. carnitine O-acetyltransferase (O-butanoylcarnitine), EC 2.3.1.7
   CoA + O-butanoylcarnitine <-> butyryl-CoA + L-carnitine  (mitochondria)
   Genes: CRAT or CPT2
   Evidence: PMID 12133002, 4475632, 5810070

2. solute carrier (L-carnitine)
   L-carnitine [cytosol] + O-butanoylcarnitine [mitochondria] <-> L-carnitine [mitochondria] + O-butanoylcarnitine [cytosol]
   Genes: SLC25A20
   Evidence: PMID 14598172, 18406340, 6361812, 8132483, 1735445, 1988962, 2351134, 2355017, 7892212

3. solute carrier (L-carnitine)
   L-carnitine [mitochondria] + L-octanoylcarnitine [cytosol] <-> L-carnitine [cytosol] + L-octanoylcarnitine [mitochondria]
   Genes: SLC25A20
   Evidence: PMID 14598172, 18406340, 6361812, 8132483, 1735445, 1988962, 2351134, 2355017, 7892212

4. solute carrier (L-carnitine)
   L-carnitine [cytosol] + O-propanoylcarnitine [mitochondria] <-> L-carnitine [mitochondria] + O-propanoylcarnitine [cytosol]
   Genes: SLC25A20
   Evidence: PMID 14598172, 18406340, 6361812, 8132483, 1735445, 1988962, 2351134, 2355017, 7892212

5. Octanoyl-CoA:L-carnitine O-octanoyltransferase, EC 2.3.1.137
   CoA + L-octanoylcarnitine <-> L-carnitine + octanoyl-CoA  (mitochondria)
   Genes: CROT
   Evidence: PMID 1735445, 1988962, 2355017, 6361812, 7892212

6. solute carrier (L-carnitine)
   L-carnitine [mitochondria] + O-acetylcarnitine [cytosol] -> L-carnitine [cytosol] + O-acetylcarnitine [mitochondria]
   Genes: SLC25A20
   Evidence: PMID 14598172, 18406340, 6361812, 8132483, 1735445, 1988962, 2351134, 2355017, 7892212

7. solute carrier (dodecanoylcarnitine)
   dodecanoylcarnitine [mitochondria] + L-carnitine [cytosol] <-> dodecanoylcarnitine [cytosol] + L-carnitine [mitochondria]
   Genes: SLC25A20 or SLC22A4

8. Acetyl-CoA:carnitine O-acetyltransferase, EC 2.3.1.7
   CoA + O-acetylcarnitine <-> acetyl-CoA + L-carnitine  (mitochondria)
   Genes: CRAT or CPT2
   Evidence: PMID 14598172, 2351134, 6361812, 8132483

9. carnitine O-acetyltransferase (O-propanoylcarnitine), EC 2.3.1.7
   CoA + O-propanoylcarnitine <-> L-carnitine + propanoyl-CoA  (mitochondria)
   Genes: CRAT or CPT2
   Evidence: PMID 12133002, 4475632, 5810070

10. solute carrier (L-carnitine)
   L-carnitine [mitochondria] + malonyl-carnitine [cytosol] -> L-carnitine [cytosol] + malonyl-carnitine [mitochondria]
   Genes: SLC22A1 or SLC25A20 or SLC22A4
   Evidence: PMID 14598172, 18406340, 6361812, 8132483, 1735445, 1988962, 2351134, 2355017, 7892212

11. solute carrier (L-carnitine)
   L-carnitine [cytosol] + tridecanoylcarnitine [mitochondria] <-> L-carnitine [mitochondria] + tridecanoylcarnitine [cytosol]
   Genes: SLC25A20 or SLC22A4

12. palmitoyl-CoA:L-carnitine O-palmitoyltransferase, EC 2.3.1.7
   CoA + malonyl-carnitine <-> L-carnitine + malonyl-CoA  (mitochondria)
   Genes: CRAT or CPT2
   Evidence: PMID 1735445, 1988962, 2355017, 6361812, 7892212

13. carnitine O-acetyltransferase (dodecanoylcarnitine), EC 2.3.1.7
   CoA + dodecanoylcarnitine <-> lauroyl-CoA + L-carnitine  (mitochondria)
   Genes: CRAT or CPT2

14. carnitine O-acetyltransferase (tridecanoylcarnitine), EC 2.3.1.7
   CoA + tridecanoylcarnitine <-> L-carnitine + tridecanoyl-CoA  (mitochondria)
   Genes: CRAT or CPT2

15. solute carrier (L-carnitine)
   L-carnitine [cytosol] + tetradecanoylcarnitine [mitochondria] <-> L-carnitine [mitochondria] + tetradecanoylcarnitine [cytosol]
   Genes: SLC22A1 or SLC25A20 or SLC22A4

16. carnitine O-acetyltransferase (tetradecanoylcarnitine), EC 2.3.1.7
   CoA + tetradecanoylcarnitine <-> L-carnitine + myristoyl-CoA  (mitochondria)
   Genes: CRAT or CPT2

17. solute carrier (L-carnitine)
   L-carnitine [cytosol] + tetradecenoylcarnitine(5) [mitochondria] <-> L-carnitine [mitochondria] + tetradecenoylcarnitine(5) [cytosol]
   Genes: SLC22A1 or SLC25A20 or SLC22A4

18. carnitine O-acetyltransferase ((9E)-tetradecenoyl-CoA), EC 2.3.1.7
   (9E)-tetradecenoyl-CoA + L-carnitine <-> CoA + tetradecenoylcarnitine(5)  (mitochondria)
   Genes: CRAT or CPT2

19. solute carrier (L-carnitine)
   L-carnitine [cytosol] + tetradecenoylcarnitine(7) [mitochondria] <-> L-carnitine [mitochondria] + tetradecenoylcarnitine(7) [cytosol]
   Genes: SLC22A1 or SLC25A20 or SLC22A4

20. carnitine O-acetyltransferase ((7Z)-tetradecenoyl-CoA), EC 2.3.1.7
   (7Z)-tetradecenoyl-CoA + L-carnitine <-> CoA + tetradecenoylcarnitine(7)  (mitochondria)
   Genes: CRAT or CPT2

21. solute carrier (L-carnitine)
   L-carnitine [cytosol] + tetradecenoylcarnitine(9) [mitochondria] <-> L-carnitine [mitochondria] + tetradecenoylcarnitine(9) [cytosol]
   Genes: SLC22A1 or SLC25A20 or SLC22A4

22. carnitine O-acetyltransferase (5-tetradecenoyl-CoA), EC 2.3.1.7
   5-tetradecenoyl-CoA + L-carnitine <-> CoA + tetradecenoylcarnitine(9)  (mitochondria)
   Genes: CRAT or CPT2

23. solute carrier (L-carnitine)
   L-carnitine [cytosol] + pentadecanoylcarnitine [mitochondria] <-> L-carnitine [mitochondria] + pentadecanoylcarnitine [cytosol]
   Genes: SLC22A1 or SLC25A20 or SLC22A4

24. carnitine O-acetyltransferase (pentadecanoylcarnitine), EC 2.3.1.7
   CoA + pentadecanoylcarnitine <-> L-carnitine + pentadecanoyl-CoA  (mitochondria)
   Genes: CRAT or CPT2

25. solute carrier (L-carnitine)
   L-carnitine [cytosol] + L-palmitoylcarnitine [mitochondria] <-> L-carnitine [mitochondria] + L-palmitoylcarnitine [cytosol]
   Genes: SLC22A1 or SLC25A20 or SLC22A4
   Evidence: PMID 14598172, 18406340, 6361812, 8132483, 1735445, 1988962, 2351134, 2355017, 7892212, 9399886, 10215651, 15107849, 16729965

26. palmitoyl-CoA:L-carnitine O-palmitoyltransferase, EC 2.3.1.7
   CoA + L-palmitoylcarnitine <-> L-carnitine + palmitoyl-CoA  (mitochondria)
   Genes: CRAT or CPT2
   Evidence: PMID 1735445, 1988962, 2355017, 6361812, 7892212, 7711730

27. solute carrier (hexadecenoylcarnitine(9))
   hexadecenoylcarnitine(9) [mitochondria] + L-carnitine [cytosol] <-> hexadecenoylcarnitine(9) [cytosol] + L-carnitine [mitochondria]
   Genes: SLC22A1 or SLC25A20 or SLC22A4

28. carnitine O-acetyltransferase (7-hexadecenoyl-CoA), EC 2.3.1.7
   7-hexadecenoyl-CoA + L-carnitine <-> CoA + hexadecenoylcarnitine(9)  (mitochondria)
   Genes: CRAT or CPT2

29. solute carrier (L-carnitine)
   L-carnitine [cytosol] + palmitoleoyl-carnitine [mitochondria] <-> L-carnitine [mitochondria] + palmitoleoyl-carnitine [cytosol]
   Genes: SLC22A1 or SLC25A20 or SLC22A4
   Evidence: PMID 14598172, 18406340, 6361812, 8132483, 1735445, 1988962, 2351134, 2355017, 7892212

30. palmitoyl-CoA:L-carnitine O-palmitoyltransferase, EC 2.3.1.7
   CoA + palmitoleoyl-carnitine <-> L-carnitine + palmitoleoyl-CoA  (mitochondria)
   Genes: CRAT or CPT2
   Evidence: PMID 1735445, 1988962, 2355017, 6361812, 7892212

31. solute carrier (heptadecanoylcarnitine)
   heptadecanoylcarnitine [mitochondria] + L-carnitine [cytosol] <-> heptadecanoylcarnitine [cytosol] + L-carnitine [mitochondria]
   Genes: SLC25A20 or SLC22A4

32. carnitine O-acetyltransferase (heptadecanoylcarnitine), EC 2.3.1.7
   CoA + heptadecanoylcarnitine <-> heptadecanoyl-CoA + L-carnitine  (mitochondria)
   Genes: CRAT or CPT2

33. solute carrier (heptadecenoylcarnitine(7))
   heptadecenoylcarnitine(7) [mitochondria] + L-carnitine [cytosol] <-> heptadecenoylcarnitine(7) [cytosol] + L-carnitine [mitochondria]
   Genes: SLC22A1 or SLC25A20 or SLC22A4

34. carnitine O-acetyltransferase ((10Z)-heptadecenoyl-CoA), EC 2.3.1.7
   (10Z)-heptadecenoyl-CoA + L-carnitine <-> CoA + heptadecenoylcarnitine(7)  (mitochondria)
   Genes: CRAT or CPT2

35. solute carrier (heptadecenoylcarnitine(8))
   heptadecenoylcarnitine(8) [mitochondria] + L-carnitine [cytosol] <-> heptadecenoylcarnitine(8) [cytosol] + L-carnitine [mitochondria]
   Genes: SLC22A1 or SLC25A20 or SLC22A4

36. carnitine O-acetyltransferase (9-heptadecenoyl-CoA), EC 2.3.1.7
   9-heptadecenoyl-CoA + L-carnitine <-> CoA + heptadecenoylcarnitine(8)  (mitochondria)
   Genes: CRAT or CPT2

37. solute carrier (L-carnitine)
   L-carnitine [cytosol] + stearoylcarnitine [mitochondria] <-> L-carnitine [mitochondria] + stearoylcarnitine [cytosol]
   Genes: SLC25A20 or SLC22A4
   Evidence: PMID 10215651, 15107849, 16729965

38. carnitine O-acetyltransferase (stearoylcarnitine), EC 2.3.1.7
   CoA + stearoylcarnitine <-> L-carnitine + stearoyl-CoA  (mitochondria)
   Genes: CRAT or CPT2

39. solute carrier (L-carnitine)
   L-carnitine [cytosol] + octadecenoylcarnitine(5) [mitochondria] <-> L-carnitine [mitochondria] + octadecenoylcarnitine(5) [cytosol]
   Genes: SLC22A1 or SLC25A20 or SLC22A4

40. carnitine O-acetyltransferase ((13Z)-octadecenoyl-CoA), EC 2.3.1.7
   (13Z)-octadecenoyl-CoA + L-carnitine <-> CoA + octadecenoylcarnitine(5)  (mitochondria)
   Genes: CRAT or CPT2

41. solute carrier (L-carnitine)
   L-carnitine [cytosol] + (11Z)-octadecenoylcarnitine [mitochondria] <-> L-carnitine [mitochondria] + (11Z)-octadecenoylcarnitine [cytosol]
   Genes: SLC22A1 or SLC25A20 or SLC22A4

42. carnitine O-acetyltransferase (octadecenoylcarnitine(7)), EC 2.3.1.7
   CoA + (11Z)-octadecenoylcarnitine <-> cis-vaccenoyl-CoA + L-carnitine  (mitochondria)
   Genes: CRAT or CPT2

43. solute carrier (L-carnitine)
   L-carnitine [cytosol] + L-oleoylcarnitine [mitochondria] <-> L-carnitine [mitochondria] + L-oleoylcarnitine [cytosol]
   Genes: SLC22A1 or SLC25A20 or SLC22A4
   Evidence: PMID 14598172, 18406340, 6361812, 8132483, 1735445, 1988962, 2351134, 2355017, 7892212

44. carnitine O-acetyltransferase (L-oleoylcarnitine), EC 2.3.1.7
   CoA + L-oleoylcarnitine <-> L-carnitine + oleoyl-CoA  (mitochondria)
   Genes: CRAT or CPT2
   Evidence: PMID 1735445, 1988962, 2355017, 6361812, 7892212

45. solute carrier ((9E)-octadecenoylcarnitine)
   (9E)-octadecenoylcarnitine [cytosol] + L-carnitine [mitochondria] <-> (9E)-octadecenoylcarnitine [mitochondria] + L-carnitine [cytosol]
   Genes: SLC22A1 or SLC25A20 or SLC22A4

46. carnitine O-acetyltransferase ((9E)-octadecenoyl-CoA), EC 2.3.1.7
   (9E)-octadecenoyl-CoA + L-carnitine <-> (9E)-octadecenoylcarnitine + CoA  (mitochondria)
   Genes: CRAT or CPT2

47. solute carrier (L-carnitine)
   L-carnitine [cytosol] + (7Z)-octadecenoylcarnitine [mitochondria] <-> L-carnitine [mitochondria] + (7Z)-octadecenoylcarnitine [cytosol]
   Genes: SLC22A1 or SLC25A20 or SLC22A4

48. carnitine O-acetyltransferase ((7Z)-octadecenoyl-CoA), EC 2.3.1.7
   (7Z)-octadecenoyl-CoA + L-carnitine <-> CoA + (7Z)-octadecenoylcarnitine  (mitochondria)
   Genes: CRAT or CPT2

49. solute carrier ((6Z,9Z)-octadecadienoylcarnitine)
   (6Z,9Z)-octadecadienoylcarnitine [cytosol] + L-carnitine [mitochondria] <-> (6Z,9Z)-octadecadienoylcarnitine [mitochondria] + L-carnitine [cytosol]
   Genes: SLC22A1 or SLC25A20 or SLC22A4

50. carnitine O-acetyltransferase ((6Z,9Z)-octadecadienoyl-CoA), EC 2.3.1.7
   (6Z,9Z)-octadecadienoyl-CoA + L-carnitine <-> (6Z,9Z)-octadecadienoylcarnitine + CoA  (mitochondria)
   Genes: CRAT or CPT2

51. solute carrier (L-carnitine)
   L-carnitine [cytosol] + nonadecanoylcarnitine [mitochondria] <-> L-carnitine [mitochondria] + nonadecanoylcarnitine [cytosol]
   Genes: SLC25A20 or SLC22A4

52. carnitine O-acetyltransferase (nonadecanoylcarnitine), EC 2.3.1.7
   CoA + nonadecanoylcarnitine <-> L-carnitine + nonadecanoyl-CoA  (mitochondria)
   Genes: CRAT or CPT2

53. solute carrier (eicosanoylcarnitine)
   eicosanoylcarnitine [mitochondria] + L-carnitine [cytosol] <-> eicosanoylcarnitine [cytosol] + L-carnitine [mitochondria]
   Genes: SLC22A1 or SLC25A20 or SLC22A4

54. carnitine O-acetyltransferase (eicosanoylcarnitine), EC 2.3.1.7
   CoA + eicosanoylcarnitine <-> eicosanoyl-CoA + L-carnitine  (mitochondria)
   Genes: CRAT or CPT2

55. solute carrier (eicosenoylcarnitine(7))
   eicosenoylcarnitine(7) [mitochondria] + L-carnitine [cytosol] <-> eicosenoylcarnitine(7) [cytosol] + L-carnitine [mitochondria]
   Genes: SLC22A1 or SLC25A20 or SLC22A4

56. carnitine O-acetyltransferase ((13Z)-eicosenoyl-CoA), EC 2.3.1.7
   (13Z)-eicosenoyl-CoA + L-carnitine <-> CoA + eicosenoylcarnitine(7)  (mitochondria)
   Genes: CRAT or CPT2

57. solute carrier (eicosenoylcarnitine(9))
   eicosenoylcarnitine(9) [mitochondria] + L-carnitine [cytosol] <-> eicosenoylcarnitine(9) [cytosol] + L-carnitine [mitochondria]
   Genes: SLC22A1 or SLC25A20 or SLC22A4

58. carnitine O-acetyltransferase ((11Z)-eicosenoyl-CoA), EC 2.3.1.7
   (11Z)-eicosenoyl-CoA + L-carnitine <-> CoA + eicosenoylcarnitine(9)  (mitochondria)
   Genes: CRAT or CPT2

59. solute carrier (eicosenoylcarnitine(11))
   eicosenoylcarnitine(11) [mitochondria] + L-carnitine [cytosol] <-> eicosenoylcarnitine(11) [cytosol] + L-carnitine [mitochondria]
   Genes: SLC22A1 or SLC25A20 or SLC22A4

60. carnitine O-acetyltransferase (9-eicosenoyl-CoA), EC 2.3.1.7
   9-eicosenoyl-CoA + L-carnitine <-> CoA + eicosenoylcarnitine(11)  (mitochondria)
   Genes: CRAT or CPT2

61. solute carrier ((8Z,11Z)-eicosadienoylcarnitine)
   (8Z,11Z)-eicosadienoylcarnitine [cytosol] + L-carnitine [mitochondria] <-> (8Z,11Z)-eicosadienoylcarnitine [mitochondria] + L-carnitine [cytosol]
   Genes: SLC22A1 or SLC25A20 or SLC22A4

62. carnitine O-acetyltransferase ((8Z,11Z)-eicosadienoyl-CoA), EC 2.3.1.7
   (8Z,11Z)-eicosadienoyl-CoA + L-carnitine <-> (8Z,11Z)-eicosadienoylcarnitine + CoA  (mitochondria)
   Genes: CRAT or CPT2

63. solute carrier ((5Z,8Z,11Z)-eicosatrienoylcarnitine)
   (5Z,8Z,11Z)-eicosatrienoylcarnitine [cytosol] + L-carnitine [mitochondria] <-> (5Z,8Z,11Z)-eicosatrienoylcarnitine [mitochondria] + L-carnitine [cytosol]
   Genes: SLC22A1 or SLC25A20 or SLC22A4

64. carnitine O-acetyltransferase ((5Z,8Z,11Z)-eicosatrienoyl-CoA), EC 2.3.1.7
   (5Z,8Z,11Z)-eicosatrienoyl-CoA + L-carnitine <-> (5Z,8Z,11Z)-eicosatrienoylcarnitine + CoA  (mitochondria)
   Genes: CRAT or CPT2

65. solute carrier (heneicosanoylcarnitine)
   heneicosanoylcarnitine [mitochondria] + L-carnitine [cytosol] <-> heneicosanoylcarnitine [cytosol] + L-carnitine [mitochondria]
   Genes: SLC22A1 or SLC25A20 or SLC22A4

66. carnitine O-acetyltransferase (heneicosanoylcarnitine), EC 2.3.1.7
   CoA + heneicosanoylcarnitine <-> heneicosanoyl-CoA + L-carnitine  (mitochondria)
   Genes: CRAT or CPT2

67. solute carrier (docosanoylcarnitine)
   docosanoylcarnitine [mitochondria] + L-carnitine [cytosol] <-> docosanoylcarnitine [cytosol] + L-carnitine [mitochondria]
   Genes: SLC22A1 or SLC25A20 or SLC22A4

68. carnitine O-acetyltransferase (docosanoylcarnitine), EC 2.3.1.7
   CoA + docosanoylcarnitine <-> docosanoyl-CoA + L-carnitine  (mitochondria)
   Genes: CRAT or CPT2

69. solute carrier (docosenoylcarnitine)
   docosenoylcarnitine [mitochondria] + L-carnitine [cytosol] <-> docosenoylcarnitine [cytosol] + L-carnitine [mitochondria]
   Genes: SLC22A1 or SLC25A20 or SLC22A4

70. carnitine O-acetyltransferase ((13Z)-docosenoyl-CoA), EC 2.3.1.7
   (13Z)-docosenoyl-CoA + L-carnitine <-> CoA + docosenoylcarnitine  (mitochondria)
   Genes: CRAT or CPT2

71. solute carrier (docosenoylcarnitine(11))
   docosenoylcarnitine(11) [mitochondria] + L-carnitine [cytosol] <-> docosenoylcarnitine(11) [cytosol] + L-carnitine [mitochondria]
   Genes: SLC22A1 or SLC25A20 or SLC22A4

72. carnitine O-acetyltransferase ((11Z)-docosenoyl-CoA), EC 2.3.1.7
   (11Z)-docosenoyl-CoA + L-carnitine <-> CoA + docosenoylcarnitine(11)  (mitochondria)
   Genes: CRAT or CPT2

73. solute carrier (L-carnitine)
   L-carnitine [cytosol] + octadecatrienoylcarnitine [mitochondria] <-> L-carnitine [mitochondria] + octadecatrienoylcarnitine [cytosol]
   Genes: SLC22A1 or SLC25A20 or SLC22A4

74. carnitine O-acetyltransferase (octadecatrienoylcarnitine), EC 2.3.1.7
   CoA + octadecatrienoylcarnitine <-> L-carnitine + linolenoyl-CoA  (mitochondria)
   Genes: CRAT or CPT2

75. solute carrier ((6Z,9Z,12Z,15Z)-octadecatetraenoylcarnitine)
   (6Z,9Z,12Z,15Z)-octadecatetraenoylcarnitine [cytosol] + L-carnitine [mitochondria] <-> (6Z,9Z,12Z,15Z)-octadecatetraenoylcarnitine [mitochondria] + L-carnitine [cytosol]
   Genes: SLC22A9 or SLC22A1 or SLC25A20 or SLC22A4

76. carnitine O-acetyltransferase ((6Z,9Z,12Z,15Z)-octadecatetraenoyl-CoA), EC 2.3.1.7
   (6Z,9Z,12Z,15Z)-octadecatetraenoyl-CoA + L-carnitine <-> (6Z,9Z,12Z,15Z)-octadecatetraenoylcarnitine + CoA  (mitochondria)
   Genes: CRAT or CPT2

77. solute carrier ((8Z,11Z,14Z,17Z)-eicosatetraenoylcarnitine)
   (8Z,11Z,14Z,17Z)-eicosatetraenoylcarnitine [cytosol] + L-carnitine [mitochondria] <-> (8Z,11Z,14Z,17Z)-eicosatetraenoylcarnitine [mitochondria] + L-carnitine [cytosol]
   Genes: SLC22A1 or SLC25A20 or SLC22A4

78. carnitine O-acetyltransferase ((8Z,11Z,14Z,17Z)-eicosatetraenoyl-CoA), EC 2.3.1.7
   (8Z,11Z,14Z,17Z)-eicosatetraenoyl-CoA + L-carnitine <-> (8Z,11Z,14Z,17Z)-eicosatetraenoylcarnitine + CoA  (mitochondria)
   Genes: CRAT or CPT2

79. solute carrier ((5Z,8Z,11Z,14Z,17Z)-eicosapentaenoylcarnitine)
   (5Z,8Z,11Z,14Z,17Z)-eicosapentaenoylcarnitine [cytosol] + L-carnitine [mitochondria] <-> (5Z,8Z,11Z,14Z,17Z)-eicosapentaenoylcarnitine [mitochondria] + L-carnitine [cytosol]
   Genes: SLC22A1 or SLC25A20 or SLC22A4

80. carnitine O-acetyltransferase ((5Z,8Z,11Z,14Z,17Z)-eicosapentaenoyl-CoA), EC 2.3.1.7
   (5Z,8Z,11Z,14Z,17Z)-eicosapentaenoyl-CoA + L-carnitine <-> (5Z,8Z,11Z,14Z,17Z)-eicosapentaenoylcarnitine + CoA  (mitochondria)
   Genes: CRAT or CPT2

81. solute carrier ((7Z,10Z,13Z,16Z,19Z)-docosapentaenoylcarnitine)
   (7Z,10Z,13Z,16Z,19Z)-docosapentaenoylcarnitine [cytosol] + L-carnitine [mitochondria] <-> (7Z,10Z,13Z,16Z,19Z)-docosapentaenoylcarnitine [mitochondria] + L-carnitine [cytosol]
   Genes: SLC22A1 or SLC25A20 or SLC22A4

82. carnitine O-acetyltransferase ((7Z,10Z,13Z,16Z,19Z)-docosapentaenoyl-CoA), EC 2.3.1.7
   (7Z,10Z,13Z,16Z,19Z)-docosapentaenoyl-CoA + L-carnitine <-> (7Z,10Z,13Z,16Z,19Z)-docosapentaenoylcarnitine + CoA  (mitochondria)
   Genes: CRAT or CPT2

83. solute carrier (docosahexaenoylcarnitine)
   docosahexaenoylcarnitine [mitochondria] + L-carnitine [cytosol] <-> docosahexaenoylcarnitine [cytosol] + L-carnitine [mitochondria]
   Genes: SLC22A1 or SLC25A20 or SLC22A4

84. carnitine O-acetyltransferase ((4Z,7Z,10Z,13Z,16Z,19Z)-docosahexaenoyl-CoA), EC 2.3.1.7
   (4Z,7Z,10Z,13Z,16Z,19Z)-docosahexaenoyl-CoA + L-carnitine <-> CoA + docosahexaenoylcarnitine  (mitochondria)
   Genes: CRAT or CPT2

85. solute carrier ((11Z,14Z,17Z)-eicosatrienoylcarnitine)
   (11Z,14Z,17Z)-eicosatrienoylcarnitine [cytosol] + L-carnitine [mitochondria] <-> (11Z,14Z,17Z)-eicosatrienoylcarnitine [mitochondria] + L-carnitine [cytosol]
   Genes: SLC25A20 or SLC22A4
   Evidence: PMID 10215651, 15107849, 16729965

86. carnitine O-acetyltransferase ((11Z,14Z,17Z)-eicosatrienoyl-CoA), EC 2.3.1.7
   (11Z,14Z,17Z)-eicosatrienoyl-CoA + L-carnitine <-> (11Z,14Z,17Z)-eicosatrienoylcarnitine + CoA  (mitochondria)
   Genes: CRAT or CPT2

87. solute carrier (13,16,19-docosatrienoylcarnitine)
   13,16,19-docosatrienoylcarnitine [cytosol] + L-carnitine [mitochondria] <-> 13,16,19-docosatrienoylcarnitine [mitochondria] + L-carnitine [cytosol]
   Genes: SLC22A1 or SLC25A20 or SLC22A4

88. carnitine O-acetyltransferase (13,16,19-docosatrienoyl-CoA), EC 2.3.1.7
   13,16,19-docosatrienoyl-CoA + L-carnitine <-> 13,16,19-docosatrienoylcarnitine + CoA  (mitochondria)
   Genes: CRAT or CPT2

89. solute carrier (10,13,16,19-docosatetraenoylcarnitine)
   10,13,16,19-docosatetraenoylcarnitine [cytosol] + L-carnitine [mitochondria] <-> 10,13,16,19-docosatetraenoylcarnitine [mitochondria] + L-carnitine [cytosol]
   Genes: SLC22A1 or SLC25A20 or SLC22A4

90. carnitine O-acetyltransferase (10,13,16,19-docosatetraenoyl-CoA), EC 2.3.1.7
   10,13,16,19-docosatetraenoyl-CoA + L-carnitine <-> 10,13,16,19-docosatetraenoylcarnitine + CoA  (mitochondria)
   Genes: CRAT or CPT2

91. solute carrier (L-carnitine)
   L-carnitine [cytosol] + linoleic-carnitine [mitochondria] <-> L-carnitine [mitochondria] + linoleic-carnitine [cytosol]
   Genes: SLC22A9 or SLC22A1 or SLC25A20 or SLC22A4

92. solute carrier (gamma-linolenoylcarnitine)
   gamma-linolenoylcarnitine [mitochondria] + L-carnitine [cytosol] <-> gamma-linolenoylcarnitine [cytosol] + L-carnitine [mitochondria]
   Genes: SLC25A20 or SLC22A4

93. carnitine O-acetyltransferase (gamma-linolenoylcarnitine), EC 2.3.1.7
   CoA + gamma-linolenoylcarnitine <-> gamma-linolenoyl-CoA + L-carnitine  (mitochondria)
   Genes: CRAT or CPT2

94. solute carrier (eicosatrienoylcarnitine)
   eicosatrienoylcarnitine [mitochondria] + L-carnitine [cytosol] <-> eicosatrienoylcarnitine [cytosol] + L-carnitine [mitochondria]
   Genes: SLC22A1 or SLC25A20 or SLC22A4

95. carnitine O-acetyltransferase (eicosatrienoylcarnitine), EC 2.3.1.7
   CoA + eicosatrienoylcarnitine <-> dihomo-gamma-linolenoyl-CoA + L-carnitine  (mitochondria)
   Genes: CRAT or CPT2

96. solute carrier (arachidonyl-carnitine)
   arachidonyl-carnitine [mitochondria] + L-carnitine [cytosol] <-> arachidonyl-carnitine [cytosol] + L-carnitine [mitochondria]
   Genes: SLC22A1 or SLC25A20 or SLC22A4

97. palmitoyl-CoA:L-carnitine O-palmitoyltransferase, EC 2.3.1.7
   arachidonyl-carnitine + CoA <-> arachidonoyl-CoA + L-carnitine  (mitochondria)
   Genes: CRAT or CPT2

98. solute carrier (L-carnitine)
   L-carnitine [cytosol] + docosatetraenoylcarnitine [mitochondria] <-> L-carnitine [mitochondria] + docosatetraenoylcarnitine [cytosol]
   Genes: SLC25A20 or SLC22A4

99. carnitine O-acetyltransferase ((7Z,10Z,13Z,16Z)-docosatetraenoyl-CoA), EC 2.3.1.7
   (7Z,10Z,13Z,16Z)-docosatetraenoyl-CoA + L-carnitine <-> CoA + docosatetraenoylcarnitine  (mitochondria)
   Genes: CRAT or CPT2

100. solute carrier ((4Z,7Z,10Z,13Z,16Z)-docosapentaenoylcarnitine)
   (4Z,7Z,10Z,13Z,16Z)-docosapentaenoylcarnitine [cytosol] + L-carnitine [mitochondria] <-> (4Z,7Z,10Z,13Z,16Z)-docosapentaenoylcarnitine [mitochondria] + L-carnitine [cytosol]
   Genes: SLC22A1 or SLC25A20 or SLC22A4

101. carnitine O-acetyltransferase ((4Z,7Z,10Z,13Z,16Z)-docosapentaenoyl-CoA), EC 2.3.1.7
   (4Z,7Z,10Z,13Z,16Z)-docosapentaenoyl-CoA + L-carnitine <-> (4Z,7Z,10Z,13Z,16Z)-docosapentaenoylcarnitine + CoA  (mitochondria)
   Genes: CRAT or CPT2

102. solute carrier (eicosadienoylcarnitine)
   eicosadienoylcarnitine [mitochondria] + L-carnitine [cytosol] <-> eicosadienoylcarnitine [cytosol] + L-carnitine [mitochondria]
   Genes: SLC22A1 or SLC25A20 or SLC22A4

103. carnitine O-acetyltransferase ((11Z,14Z)-eicosadienoyl-CoA), EC 2.3.1.7
   (11Z,14Z)-eicosadienoyl-CoA + L-carnitine <-> CoA + eicosadienoylcarnitine  (mitochondria)
   Genes: CRAT or CPT2

104. solute carrier ((13Z,16Z)-docosadienoylcarnitine)
   (13Z,16Z)-docosadienoylcarnitine [cytosol] + L-carnitine [mitochondria] <-> (13Z,16Z)-docosadienoylcarnitine [mitochondria] + L-carnitine [cytosol]
   Genes: SLC22A9 or SLC22A1 or SLC25A20 or SLC22A4

105. carnitine O-acetyltransferase ((13Z,16Z)-docosadienoyl-CoA), EC 2.3.1.7
   (13Z,16Z)-docosadienoyl-CoA + L-carnitine <-> (13Z,16Z)-docosadienoylcarnitine + CoA + H+  (mitochondria)
   Genes: CRAT or CPT2

106. solute carrier (10,13,16-docosatrienoylcarnitine)
   10,13,16-docosatrienoylcarnitine [cytosol] + L-carnitine [mitochondria] <-> 10,13,16-docosatrienoylcarnitine [mitochondria] + L-carnitine [cytosol]
   Genes: SLC22A9 or SLC22A1 or SLC25A20 or SLC22A4

107. carnitine O-acetyltransferase (10,13,16-docosatrienoyl-CoA), EC 2.3.1.7
   10,13,16-docosatrienoyl-CoA + L-carnitine <-> 10,13,16-docosatrienoylcarnitine + CoA  (mitochondria)
   Genes: CRAT or CPT2

108. 4,8-dimethylnonanoylcarnitine to 4,8-dimethylnonanoylcarnitine conversion
   4,8-dimethylnonanoylcarnitine [cytosol] + L-carnitine [mitochondria] <-> 4,8-dimethylnonanoylcarnitine [mitochondria] + L-carnitine [cytosol]

109. 4(R),8-dimethyl-nonanoyl-CoA to 4,8-dimethylnonanoylcarnitine conversion
   4(R),8-dimethyl-nonanoyl-CoA + L-carnitine <-> 4,8-dimethylnonanoylcarnitine + CoA  (mitochondria)

110. 2,6-dimethylheptanoyl-carnitine to 2,6-dimethylheptanoyl-carnitine conversion
   2,6-dimethylheptanoyl-carnitine [cytosol] + L-carnitine [mitochondria] <-> 2,6-dimethylheptanoyl-carnitine [mitochondria] + L-carnitine [cytosol]

111. 2(S),6-dimethyl-heptanoyl-CoA to 2,6-dimethylheptanoyl-carnitine conversion
   2(S),6-dimethyl-heptanoyl-CoA + L-carnitine <-> 2,6-dimethylheptanoyl-carnitine + CoA  (mitochondria)

112. carnitine O-acetyltransferase (linoleic-carnitine), EC 2.3.1.7
   CoA + linoleic-carnitine -> L-carnitine + linoleoyl-CoA  (mitochondria)
   Genes: CRAT or CPT2